SRR9275106.asm1 (Gibbons-Lab/2021_microbiome_course_data): Vitamins and Cofactor Biosynthesis
Organism: an organism or community that the file does not name
4 reactions and 2 genes.
The model file names no subsystems; reactions are grouped by the subsystem or pathway that their identifiers have in BiGG, VMH, KEGG or MetaCyc, so a group may be only a fragment of its pathway.

1. Hydroxymethylpyrimidine kinase (CTP) (HMPK2)
   4-Amino-5-hydroxymethyl-2-methylpyrimidine + CTP => 4-Amino-2-methyl-5-phosphomethylpyrimidine + CDP + H+  (cytosol)
   Genes: k141_63_45

2. Hydroxymethylpyrimidine kinase (UTP) (HMPK3)
   4-Amino-5-hydroxymethyl-2-methylpyrimidine + UTP => 4-Amino-2-methyl-5-phosphomethylpyrimidine + H+ + UDP  (cytosol)
   Genes: k141_63_45

3. Hydroxymethylpyrimidine kinase (GTP) (HMPK4)
   4-Amino-5-hydroxymethyl-2-methylpyrimidine + GTP => 4-Amino-2-methyl-5-phosphomethylpyrimidine + GDP + H+  (cytosol)
   Genes: k141_63_45

4. Phosphopantothenate-cysteine ligase (PPNCL), EC 6.3.2.5
   D-4'-Phosphopantothenate + CTP + L-Cysteine => N-((R)-4-Phosphopantothenoyl)-L-cysteine + CDP + H+ + Phosphate  (cytosol)
   Genes: k141_69_74